Organism: Drosophila melanogaster
Category: Metabolic

## Description
A triglyceride (TG, triacylglycerol, TAG, or triacylglyceride) is an ester derived from glycerol and three fatty acids. Triglycerides are the main constituents of body fat in humans and other animals, as well as vegetable fat (Wikipedia). De novo biosynthesis of triglycerides is also known as the phosphatidic acid pathway. All membrane-localized enzymes are coloured dark green in the image. First, dihydroxyacetone phosphate (or glycerone phosphate) from glycolysis is used by the cytoplasmic enzyme glycerol-3-phosphate dehydrogenase [NAD(+)] to synthesize sn-glycerol 3-phosphate. Second, the mitochondrial outer membrane enzyme glycerol-3-phosphate acyltransferase esterifies an acyl-group to the sn-1 position of sn-glycerol 3-phosphate to form 1-acyl-sn-glycerol 3-phosphate (lysophosphatidic acid or LPA). The next three steps are localized to the endoplasmic reticulum membrane. The enzyme 1-acyl-sn-glycerol-3-phosphate acyltransferase converts LPA into phosphatidic acid (1,2-diacyl-sn-glycerol 3-phosphate) by esterifying an acyl-group to the sn-2 position of the glycerol backbone. Next, phosphatidate phosphatase catalyzes the conversion of phosphatidic acid into diacylglycerol. Last, the enzyme diacylglycerol O-acyltransferase synthesizes triacylglycerol from diacylglycerol and a fatty acyl-CoA.

## Reactions and transport
1. NADH + Dihydroxyacetone phosphate + Hydrogen Ion => NAD + Glycerol 3-phosphate; catalysed by Glycerol-3-phosphate dehydrogenase [NAD(+)], cytoplasmic (Gpdh)
2. Palmitoleyl-CoA + Glycerol 3-phosphate => Coenzyme A + LPA(16:1(9Z)/0:0); catalysed by BcDNA.GH07066 (mino)
3. Transport: LPA(16:1(9Z)/0:0) [Mitochondrial Outer Membrane] => LPA(16:1(9Z)/0:0) [Endoplasmic Reticulum Membrane]
4. Linoleoyl-CoA + LPA(16:1(9Z)/0:0) => Coenzyme A + PA(16:1(9Z)/18:2(9Z,12Z)); catalysed by 1-acyl-sn-glycerol-3-phosphate acyltransferase (Agpat1)
5. PA(16:1(9Z)/18:2(9Z,12Z)) + Water => DG(16:1(9Z)/18:2(9Z,12Z)/0:0) + Phosphate; catalysed by Phosphatidate phosphatase (wun)
6. Eicosanoyl-CoA + DG(16:1(9Z)/18:2(9Z,12Z)/0:0) => Coenzyme A + TG(16:1(9Z)/18:2(9Z,12Z)/20:0)[iso6]; catalysed by O-acyltransferase (CG8112)

## Linked pathways
Glycolysis via Dihydroxyacetone phosphate

## Proteins
Putative phosphatidate phosphatase (wun, Q9V576); BcDNA.GH07066 (mino, Q9Y137); O-acyltransferase (CG8112, Q8MYW9); 1-acyl-sn-glycerol-3-phosphate acyltransferase (Agpat1, Q9VYJ4); Glycerol-3-phosphate dehydrogenase [NAD(+)], cytoplasmic (Gpdh, Q9VML0)

## Metabolites
Coenzyme A; DG(16:1(9Z)/18:2(9Z,12Z)/0:0); Dihydroxyacetone phosphate; Eicosanoyl-CoA; Glycerol 3-phosphate; Hydrogen Ion; LPA(16:1(9Z)/0:0); Linoleoyl-CoA; NAD; NADH; PA(16:1(9Z)/18:2(9Z,12Z)); Palmitoleyl-CoA; Phosphate; TG(16:1(9Z)/18:2(9Z,12Z)/20:0)[iso6]; Water

Pathway: De Novo Triacylglycerol Biosynthesis TG(16:1(9Z)/18:2(9Z,12Z)/20:0) (SMP0096029, PW097052)